Gut microbiome atlas model msp_0017: Ubiquinone and other terpenoid-quinone biosynthesis
Organism: Roseburia intestinalis (metagenomic species pangenome msp_0017)
15 reactions.
The model file names no subsystems; reactions are grouped by the subsystem or pathway that their identifiers have in BiGG, VMH, KEGG or MetaCyc, so a group may be only a fragment of its pathway.

1. L-Tyrosine:2-oxoglutarate aminotransferase (rxn00527), EC 2.6.1.1, 2.6.1.1, 2.6.1.9, 2.6.1.5, 2.6.1.57, 2.6.1.9
   2-Oxoglutarate + L-Tyrosine <=> L-Glutamate + p-hydroxyphenylpyruvate  (cytosol)

2. 4-Coumarate:CoA ligase (AMP-forming) (rxn01182), EC 6.2.1.12
   ATP + CoA + H+ + 4-Coumarate => PPi + AMP + 4-Coumaroyl-CoA  (cytosol)

3. Octaprenyl-hydroxybenzoate decarboxylase (rxn03393), EC 4.1.1.-
   H+ + 3-Octaprenyl-4-hydroxybenzoate => CO2 + 2-Octaprenylphenol  (cytosol)

4. 2-octaprenyl-6-hydroxyphenol methylase (rxn03395), EC 2.1.1.64
   S-Adenosyl-L-methionine + 2-Octaprenyl-6-hydroxyphenol => S-Adenosyl-homocysteine + H+ + 2-Octaprenyl-6-methoxyphenol  (cytosol)

5. 3-demethylubiquinone-9 3-o-methyltransferase (rxn11946), EC 2.1.1.64
   S-Adenosyl-L-methionine + 2-Octaprenyl-3-methyl-5-hydroxy-6-methoxy-1,4-benzoquinone <=> S-Adenosyl-homocysteine + Ubiquinone-8  (cytosol)

6. S-adenosyl-L-methionine:3-polyprenylcatechol 1-O-methyltransferase (rxn14029), EC 2.1.1.-
   S-Adenosyl-L-methionine + 3-Polyprenylcatechol <=> S-Adenosyl-homocysteine + 2-Polyprenyl-6-methoxyphenol  (cytosol)

7. rxn03397, EC 2.1.1.-
   S-Adenosyl-L-methionine + 2-Octaprenyl-6-methoxy-1,4-benzoquinone => S-Adenosyl-homocysteine + H+ + 2-Octaprenyl-3-methyl-6-methoxy-1,4-benzoquinone  (cytosol)

8. rxn04673, EC 2.5.1.-
   1-4-Dihydroxy-2-naphthoate + Phytyl diphosphate => CO2 + PPi + H+ + Demethylphylloquinone  (cytosol)

9. rxn04674, EC 2.1.1.-
   S-Adenosyl-L-methionine + Demethylphylloquinone => S-Adenosyl-homocysteine + H+ + Vitamin K1  (cytosol)

10. S-adenosyl-L-methionine:gamma-tocopherol 5-O-methyltransferase (rxn05004), EC 2.1.1.95
   S-Adenosyl-L-methionine + gamma-Tocopherol => S-Adenosyl-homocysteine + H+ + Vitamin E  (cytosol)

11. s-adenosylmethione:2-demethylmenaquinol methyltransferase (rxn06831), EC 2.1.1.-
   S-Adenosyl-L-methionine + H+ + 2dmmq7 => S-Adenosyl-homocysteine + mql7  (cytosol)

12. rxn07335, EC 2.1.1.95
   S-Adenosyl-L-methionine + delta-Tocopherol => S-Adenosyl-homocysteine + H+ + beta-Tocopherol  (cytosol)

13. rxn11642, EC 4.1.1.-
   CO2 + 2-Polyprenylphenol <=> H+ + 4-Hydroxy-3-polyprenylbenzoate  (cytosol)

14. 2-succinyl-5-enolpyruvyl-6-hydroxy-3-cyclohexene-1-carboxylate (rxn11702), EC 2.2.1.9
   2-Oxoglutarate + H+ + Isochorismate => CO2 + 2-Succinyl-5-enolpyruvyl-6-hydroxy-3-cyclohexene-1-carboxylate  (cytosol)

15. 2-succinyl-6-hydroxy-2,4-cyclohexadiene-1-carboxylate synthase (rxn11703), EC 4.2.99.20
   2-Succinyl-5-enolpyruvyl-6-hydroxy-3-cyclohexene-1-carboxylate => Pyruvate + SHCHC  (cytosol)